One subsystem of Path2Models BMID000000141100, a genome-scale metabolic model of Dickeya dadantii (strain Ech703): 21 reactions and 51 genes.
The model assigns no subsystems; reactions are grouped by the KEGG pathway of their KEGG reaction, so a group may be only a fragment of its pathway. Arrows are two-way because the pipeline did not curate directions.

1. L-Glutamate:ammonia ligase (ADP-forming), EC 6.3.1.2
   H(+) + L-glutamine zwitterion + ADP + phosphate <=> NH4(+) + ATP + L-glutamate  (intracellular)
   Genes: Dd703_3959 or MetaCyc_GHJU_4054_MONOMER
   KEGG R00253

2. L-Glutamate:NADP+ oxidoreductase (transaminating), EC 1.4.1.13
   H(+) + 2-oxoglutarate + L-glutamine zwitterion + NADPH <=> NADP(+) + 2 L-glutamate  (intracellular)
   Genes: Dd703_0044 or Dd703_3633 or Dd703_3634 or Dd703_1230 or Dd703_1457 or Dd703_1635 or Dd703_1111 or MetaCyc_GHJU_44_MONOMER or MetaCyc_GHJU_3709_MONOMER
   KEGG R00114

3. L-glutamate:NAD+ oxidoreductase (transaminating), EC 1.4.1.14
   H(+) + NADH(2-) + 2-oxoglutarate + L-glutamine zwitterion <=> NAD(+) + 2 L-glutamate  (intracellular)
   Genes: Dd703_0044 or Dd703_3633 or Dd703_3634 or Dd703_1230 or Dd703_1457 or Dd703_1635 or Dd703_1111 or MetaCyc_GHJU_44_MONOMER or MetaCyc_GHJU_3709_MONOMER
   KEGG R00093

4. L-glutamate:NAD+ oxidoreductase (deaminating), EC 1.4.1.2, 1.4.1.3, 1.4.1.4
   H2O + NAD(+) + L-glutamate <=> H(+) + NADH(2-) + NH4(+) + 2-oxoglutarate  (intracellular)
   Genes: Dd703_1230 or Dd703_0044 or Dd703_1457 or Dd703_1635 or Dd703_3633 or Dd703_3634
   KEGG R00243

5. L-Glutamate:NADP+ oxidoreductase (deaminating), EC 1.4.1.13, 1.4.1.2, 1.4.1.3, 1.4.1.4
   H2O + NADP(+) + L-glutamate <=> H(+) + NH4(+) + 2-oxoglutarate + NADPH  (intracellular)
   Genes: Dd703_1230 or Dd703_0044 or Dd703_1457 or Dd703_1635 or Dd703_3633 or Dd703_3634 or MetaCyc_GHJU_44_MONOMER or MetaCyc_GHJU_3709_MONOMER
   KEGG R00248

6. L-glutamate:ferredoxin oxidoreductase (transaminating), EC 1.4.7.1
   2 H(+) + 2 reduced ferredoxin + 2-oxoglutarate + L-glutamine zwitterion <=> 2 oxidized ferredoxin + 2 L-glutamate  (intracellular)
   Genes: MetaCyc_GHJU_44_MONOMER or MetaCyc_GHJU_3709_MONOMER or MetaCyc_GHJU_3708_MONOMER
   KEGG R00021

7. reduced ferredoxin:dinitrogen oxidoreductase (ATP-hydrolysing), EC 1.18.6.1
   8 H(+) + 8 reduced ferredoxin + 16 H2O + 16 ATP + dinitrogen <=> 2 NH4(+) + 8 oxidized ferredoxin + 16 ADP + 16 phosphate + H2  (intracellular)
   Genes: Dd703_0491 or Dd703_0492 or Dd703_0493 or Dd703_0506 or Dd703_2610 or Dd703_2611 or Dd703_2612 or Dd703_2613 or Dd703_0510 or Dd703_1118 or MetaCyc_GHJU_2657_MONOMER or MetaCyc_GHJU_502_MONOMER or MetaCyc_GHJU_503_MONOMER or MetaCyc_GHJU_504_MONOMER or MetaCyc_GHJU_509_MONOMER or MetaCyc_GHJU_2656_MONOMER or MetaCyc_GHJU_2658_MONOMER or MetaCyc_GHJU_2659_MONOMER
   KEGG R05185

8. nitrite:ferredoxin oxidoreductase, EC 1.7.7.2
   nitrite + 2 oxidized ferredoxin + H2O <=> 2 reduced ferredoxin + nitrate  (intracellular)
   Genes: Dd703_1771 or Dd703_1772 or Dd703_1773 or Dd703_1774 or Dd703_2493 or MetaCyc_GHJU_1812_MONOMER
   KEGG R00791

9. Ammonia:ferredoxin oxidoreductase, EC 1.7.7.1
   7 H(+) + nitrite + 6 reduced ferredoxin <=> NH4(+) + 6 oxidized ferredoxin + 2 H2O  (intracellular)
   Genes: Dd703_2494
   KEGG R00790

10. NIRBD-RXN.c, EC 1.6.6.-, 1.7.1.4
   5 H(+) + 3 NADH(2-) + nitrite <=> NH4(+) + 2 H2O + 3 NAD(+)  (intracellular)
   Genes: Dd703_2494
   KEGG R00787

11. nitrite:NAD+ oxidoreductase, EC 1.17.3.2, 1.7.1.1, 1.7.1.2
   H(+) + NADH(2-) + nitrate <=> nitrite + H2O + NAD(+)  (intracellular)
   Genes: Dd703_1771 or Dd703_1772 or Dd703_1773 or Dd703_1774 or Dd703_2493
   KEGG R00794

12. ammonia:NAD+ oxidoreductase, EC 1.7.1.10, 1.7.99.1
   2 H(+) + NADH(2-) + hydroxylamine <=> NH4(+) + H2O + NAD(+)  (intracellular)
   Genes: MetaCyc_GHJU_2313_MONOMER
   KEGG R00143

13. Nitrite reductase (NAD(P)H), EC 1.7.1.4
   5 H(+) + nitrite + 3 NADPH <=> NH4(+) + 2 H2O + 3 NADP(+)  (intracellular)
   Genes: Dd703_2494 or MetaCyc_GHJU_2539_MONOMER
   KEGG R00789

14. nitrite:NADP+ oxidoreductase, EC 1.7.1.1, 1.7.1.2, 1.7.1.3
   H(+) + nitrate + NADPH <=> nitrite + H2O + NADP(+)  (intracellular)
   Genes: Dd703_1771 or Dd703_1772 or Dd703_1773 or Dd703_1774 or Dd703_2493 or MetaCyc_GHJU_1812_MONOMER
   KEGG R00796

15. nitrite:acceptor oxidoreductase, EC 1.7.99.4
   nitrite + H2O + an oxidized electron acceptor <=> nitrate + AH2  (intracellular)
   Genes: Dd703_1771 or Dd703_1772 or Dd703_1773 or Dd703_1774 or Dd703_2493 or MetaCyc_GHJU_1812_MONOMER or MetaCyc_GHJU_1811_MONOMER or MetaCyc_GHJU_1813_MONOMER or MetaCyc_GHJU_1814_MONOMER
   KEGG R00798

16. ammonia:ferricytochrome-c oxidoreductase, EC 1.7.2.2
   6 H(+) + nitrite + 6 ferrocytochrome c <=> NH4(+) + 2 H2O + 6 ferricytochrome c  (intracellular)
   Genes: Dd703_2494
   KEGG R05712

17. Nitrile aminohydrolase, EC 3.5.5.1, 3.5.5.2, 3.5.5.5, 3.5.5.7
   2 H2O + a nitrile <=> NH4(+) + fatty acid anion  (intracellular)
   Genes: Dd703_3697 or MetaCyc_GHJU_390_MONOMER or MetaCyc_GHJU_814_MONOMER or MetaCyc_GHJU_3772_MONOMER
   KEGG R00540

18. Reduced flavodoxin:dinitrogen oxidoreductase (ATP-hydrolysing), EC 1.19.6.1
   H2O + ATP + 6 a reduced flavodoxin + dinitrogen <=> 2 NH4(+) + 6 an oxidized flavodoxin + ADP + phosphate  (intracellular)
   Genes: Dd703_0510 or Dd703_1118 or Dd703_0491 or Dd703_0492 or Dd703_0493 or Dd703_2610 or Dd703_2611 or Dd703_2612 or Dd703_2613 or Dd703_0506
   KEGG R05186

19. Formamide amidohydrolase, EC 3.5.1.49
   formamide + H2O <=> NH4(+) + formate  (intracellular)
   Genes: MetaCyc_GHJU_817_MONOMER
   KEGG R00524

20. Carbon-dioxide:ammonia ligase (ADP-forming,carbamate-phosphorylating), EC 6.3.4.16
   3 H(+) + carbamoyl phosphate(2-) + 2 ADP + phosphate <=> CO(2) + NH4(+) + H2O + 2 ATP  (intracellular)
   Genes: MetaCyc_GHJU_605_MONOMER or MetaCyc_GHJU_606_MONOMER
   KEGG R00149

21. carbonate hydro-lyase (carbon-dioxide-forming), EC 1.6.5.4, 4.2.1.1
   H(+) + bicarbonate <=> CO(2) + H2O  (intracellular)
   Genes: Dd703_2828 or MetaCyc_GHJU_2881_MONOMER
   KEGG R00132, R10092

Subsystem: Nitrogen metabolism